Flavonoid, isoflavonoid, and polyphenol metabolism in Staphylococcus epidermidis BVS058A4
Subsystem of AGORA2 Staphylococcus epidermidis BVS058A4, a genome-scale metabolic model of Staphylococcus epidermidis BVS058A4, version 2.01. It holds 17 reactions and 13 genes.

reaction | equation | compartment | EC | gene rule | PMID
S-Adenosyl-L-methionine:zymosterol C-methyltransferase | S-Adenosyl-L-methionine + zymosterol <=> S-Adenosyl-L-homocysteine + Fecosterol + H+ | cytosol | - | HMPREF9281_RS08425 or WP_002476760.1 | -
S-Adenosyl-L-methionine: Cycloartenol Methyltransferase | S-Adenosyl-L-methionine + Cycloartenol <=> 24-Methylenecycloartanol + S-Adenosyl-L-homocysteine + H+ | cytosol | - | HMPREF9281_RS08425 or WP_002476760.1 | -
S-adenosyl-L-methionine:16-methoxy-2,3-dihydro-3-hydroxytabersonine N-methyltransferase | 16-Methoxy-2,3-dihydro-3-hydroxytabersonine + S-Adenosyl-L-methionine <=> S-Adenosyl-L-homocysteine + Deacetoxyvindoline + H+ | cytosol | - | HMPREF9281_RS05305 or WP_002477153.1 | -
Deoxylimonate A-ring-lactonohydrolase | Deoxylimonate + H2O <=> Deoxylimononic acid D-ring-lactone + H+ | cytosol | - | HMPREF9281_RS06945 or HMPREF9281_RS09055 | -
Gamma-Coniceine reductase | gamma-Coniceine + NADPH <=> Coniine + NADP+ | cytosol | - | WP_002476995.1 | -
hydroxycinnamoyl-CoA:anthocyanidin 3,5-diglucoside 5-O-glucoside-6-O-hydroxycinnamoyltransferase | Caffeoyl-CoA + Pelargonidin 3,5-di-beta-D-glucoside <=> CoA + H+ + Pelargonidin 3-glucoside 5-caffeoylglucoside | cytosol | - | HMPREF9281_RS00950 | -
hydroxycinnamoyl-CoA:anthocyanidin 3,5-diglucoside 5-O-glucoside-6-O-hydroxycinnamoyltransferase | Caffeoyl-CoA + Delphinidin 3,5-diglucoside <=> CoA + Delphinidin 3-glucoside 5-caffoyl-glucoside + H+ | cytosol | - | HMPREF9281_RS00950 | -
hydroxycinnamoyl-CoA:anthocyanidin 3,5-diglucoside 5-O-glucoside-6-O-hydroxycinnamoyltransferase | 4-coumaroyl-CoA(4-) + Pelargonidin 3,5-di-beta-D-glucoside <=> Pelargonidin 3-O-beta-D-glucoside 5-O-(6-coumaroyl-beta-D-glucoside) + CoA | cytosol | - | HMPREF9281_RS00950 | -
hydroxycinnamoyl-CoA:anthocyanidin 3,5-diglucoside 5-O-glucoside-6-O-hydroxycinnamoyltransferase | 4-coumaroyl-CoA(4-) + Delphinidin 3,5-diglucoside <=> Delphinidin 3-O-beta-D-glucoside 5-O-(6-coumaroyl-beta-D-glucoside) + CoA | cytosol | - | HMPREF9281_RS00950 | -
hydroxycinnamoyl-CoA:anthocyanidin 3,5-diglucoside 5-O-glucoside-6-O-hydroxycinnamoyltransferase | Caffeoyl-CoA + Cyanin <=> Cyanidin 3-glucoside 5-caffeoylglucoside + CoA + H+ | cytosol | - | HMPREF9281_RS00950 | -
hydroxycinnamoyl-CoA:anthocyanidin 3,5-diglucoside 5-O-glucoside-6-O-hydroxycinnamoyltransferase | 4-coumaroyl-CoA(4-) + Cyanin <=> Cyanidin 3-O-beta-D-glucoside 5-O-(6-coumaroyl-beta-D-glucoside) + CoA | cytosol | - | HMPREF9281_RS00950 | -
4-Methylumbelliferyl-acetate acylhydrolase | 4-Methylumbelliferyl acetate + H2O <=> Acetate + H+ + Hymecromone | cytosol | - | WP_002476544.1 | -
(R)-mandelate:NAD+ 2-oxidoreductase | NAD+ + (R)-Mandelate <=> Benzoylformate + H+ + NADH | cytosol | - | WP_002476732.1 or HMPREF9281_RS08635 | -
(R)-(+)-Citronellal:NAD+ Oxidoreductase | H2O + NAD+ + (R)-(+)-Citronellal <=> Citronellate + 2 H+ + NADH | cytosol | - | WP_002476732.1 or HMPREF9281_RS08635 | -
(S)-(-)-Citronellal:NAD+ Oxidoreductase | H2O + NAD+ + (S)-3,7-Dimethyloct-6-enal <=> Citronellate + 2 H+ + NADH | cytosol | - | WP_002476732.1 or HMPREF9281_RS08635 | -
violaxanthin-neoxanthin isomerase (epoxide-opening) | Violaxanthin <=> Neoxanthin | cytosol | - | WP_002477070.1 or HMPREF9281_RS05920 | -
violaxanthin-neoxanthin isomerase (epoxide-opening) | 9-cis-Neoxanthin <=> 9-cis-Violaxanthin | cytosol | - | WP_002477070.1 or HMPREF9281_RS05920 | -